One subsystem of Path2Models BMID000000141066, a genome-scale metabolic model of Rickettsia felis (strain ATCC VR-1525 / URRWXCal2): 8 reactions and 5 genes.
The model assigns no subsystems; reactions are grouped by the KEGG pathway of their KEGG reaction, so a group may be only a fragment of its pathway. Arrows are two-way because the pipeline did not curate directions.

reaction | equation | compartment | EC | gene rule | PMID
D-ribose-5-phosphate aldose-ketose-isomerase | D-ribulose 5-phosphate(2-) <=> D-ribose 5-phosphate | intracellular | 5.3.1.20, 5.3.1.6 | RF_0486 | -
L-Aspartate:2-oxoglutarate aminotransferase | oxaloacetate + L-glutamate <=> 2-oxoglutarate + L-aspartate(1-) | intracellular | 2.6.1.1 | RF_0074 | -
L-Alanine:2-oxoglutarate aminotransferase | pyruvate + L-glutamate <=> 2-oxoglutarate + L-alanine zwitterion | intracellular | 2.6.1.2 | RF_0074 | -
(S)-malate:NADP+ oxidoreductase | H(+) + oxaloacetate + NADPH <=> NADP(+) + (S)-malate | intracellular | 1.1.1.299, 1.1.1.82 | RF_0590 | -
(S)-malate:NAD+ oxidoreductase | H(+) + NADH(2-) + oxaloacetate <=> NAD(+) + (S)-malate | intracellular | 1.1.1.299, 1.1.1.37, 1.1.1.38 | RF_0590 | -
(S)-Malate:NADP+ oxidoreductase(oxaloacetate-decarboxylating) | CO(2) + pyruvate + NADPH <=> NADP(+) + (S)-malate | intracellular | 1.1.1.38, 1.1.1.39, 1.1.1.40, 4.1.1.3 | RF_0584 | -
(S)-malate:NAD+ oxidoreductase (decarboxylating) | NAD(+) + (S)-malate <=> NADH(2-) + CO(2) + pyruvate | intracellular | 1.1.1.38, 1.1.1.39, 1.1.1.40, 4.1.1.3 | RF_0584 | -
ATP:pyruvate,phosphate phosphotransferase | pyruvate + ATP + phosphate <=> H(+) + diphosphate(3-) + AMP + phosphoenolpyruvate | intracellular | 2.7.9.1 | RF_0735 | -

Genes: RF_0590, RF_0486, RF_0074, RF_0735, RF_0584

Subsystem: Carbon fixation in photosynthetic organisms